A KEGG organism pathway
Organism: Pseudomyxococcus hansupus (Prokaryotes > Bacteria > Myxococcota > Pseudomyxococcus)
Derived from the reference map by orthology, which does not show that the pathway is active here.
Only part of this genome's gene assignments is listed here.

## Reaction sequence 1
1. Palmitoyl-CoA => trans-Hexadec-2-enoyl-CoA. Palmitoyl-CoA + FAD <=> trans-Hexadec-2-enoyl-CoA + FADH2 (R01279, EC 1.3.3.6, 1.3.8.7, 1.3.8.8). Catalysed by acyl-CoA oxidase: A176_000458; acyl-CoA dehydrogenase: A176_000975, A176_001001, A176_003958, A176_004664, A176_006932; long-chain-acyl-CoA dehydrogenase: A176_007566.
2. trans-Hexadec-2-enoyl-CoA <=> (S)-3-Hydroxyhexadecanoyl-CoA. (S)-3-Hydroxyhexadecanoyl-CoA <=> trans-Hexadec-2-enoyl-CoA + H2O (R04738, EC 4.2.1.17). Catalysed by 3-hydroxyacyl-CoA dehydrogenase / enoyl-CoA hydratase / 3-hydroxybutyryl-CoA epimerase: A176_001538, A176_007568.
3. (S)-3-Hydroxyhexadecanoyl-CoA <=> 3-Oxopalmitoyl-CoA. (S)-3-Hydroxyhexadecanoyl-CoA + NAD+ <=> 3-Oxopalmitoyl-CoA + NADH + H+ (R04737, EC 1.1.1.35). Catalysed by 3-hydroxyacyl-CoA dehydrogenase / enoyl-CoA hydratase / 3-hydroxybutyryl-CoA epimerase: A176_001538, A176_007568; 3-hydroxyacyl-CoA dehydrogenase: A176_001739.
4. 3-Oxopalmitoyl-CoA <=> Tetradecanoyl-CoA + Acetyl-CoA. Tetradecanoyl-CoA + Acetyl-CoA <=> CoA + 3-Oxopalmitoyl-CoA (R03991, EC 2.3.1.16). Catalysed by acetyl-CoA acyltransferase: A176_001537, A176_001740.
5. Tetradecanoyl-CoA => trans-Tetradec-2-enoyl-CoA. Tetradecanoyl-CoA + FAD <=> trans-Tetradec-2-enoyl-CoA + FADH2 (R03990, EC 1.3.3.6, 1.3.8.7, 1.3.8.8). Catalysed by acyl-CoA oxidase: A176_000458; acyl-CoA dehydrogenase: A176_000975, A176_001001, A176_003958, A176_004664, A176_006932; long-chain-acyl-CoA dehydrogenase: A176_007566.
6. trans-Tetradec-2-enoyl-CoA <=> (S)-3-Hydroxytetradecanoyl-CoA. (S)-3-Hydroxytetradecanoyl-CoA <=> trans-Tetradec-2-enoyl-CoA + H2O (R04740, EC 4.2.1.17). Catalysed by 3-hydroxyacyl-CoA dehydrogenase / enoyl-CoA hydratase / 3-hydroxybutyryl-CoA epimerase: A176_001538, A176_007568.
7. (S)-3-Hydroxytetradecanoyl-CoA <=> 3-Oxotetradecanoyl-CoA. (S)-3-Hydroxytetradecanoyl-CoA + NAD+ <=> 3-Oxotetradecanoyl-CoA + NADH (R04739, EC 1.1.1.35). Catalysed by 3-hydroxyacyl-CoA dehydrogenase / enoyl-CoA hydratase / 3-hydroxybutyryl-CoA epimerase: A176_001538, A176_007568; 3-hydroxyacyl-CoA dehydrogenase: A176_001739.
8. 3-Oxotetradecanoyl-CoA <=> Lauroyl-CoA + Acetyl-CoA. Lauroyl-CoA + Acetyl-CoA <=> CoA + 3-Oxotetradecanoyl-CoA (R03858, EC 2.3.1.16). Catalysed by acetyl-CoA acyltransferase: A176_001537, A176_001740.
9. Lauroyl-CoA => 2-trans-Dodecenoyl-CoA. Lauroyl-CoA + FAD <=> 2-trans-Dodecenoyl-CoA + FADH2 (R03857, EC 1.3.3.6, 1.3.8.7, 1.3.8.8). Catalysed by acyl-CoA oxidase: A176_000458; acyl-CoA dehydrogenase: A176_000975, A176_001001, A176_003958, A176_004664, A176_006932; long-chain-acyl-CoA dehydrogenase: A176_007566.
10. 2-trans-Dodecenoyl-CoA <=> (S)-3-Hydroxydodecanoyl-CoA. (S)-3-Hydroxydodecanoyl-CoA <=> 2-trans-Dodecenoyl-CoA + H2O (R04170, EC 4.2.1.17). Catalysed by 3-hydroxyacyl-CoA dehydrogenase / enoyl-CoA hydratase / 3-hydroxybutyryl-CoA epimerase: A176_001538, A176_007568.
11. (S)-3-Hydroxydodecanoyl-CoA <=> 3-Oxododecanoyl-CoA. (S)-3-Hydroxydodecanoyl-CoA + NAD+ <=> 3-Oxododecanoyl-CoA + NADH + H+ (R04741, EC 1.1.1.35). Catalysed by 3-hydroxyacyl-CoA dehydrogenase / enoyl-CoA hydratase / 3-hydroxybutyryl-CoA epimerase: A176_001538, A176_007568; 3-hydroxyacyl-CoA dehydrogenase: A176_001739.
12. 3-Oxododecanoyl-CoA <=> Decanoyl-CoA + Acetyl-CoA. Decanoyl-CoA + Acetyl-CoA <=> CoA + 3-Oxododecanoyl-CoA (R04742, EC 2.3.1.16). Catalysed by acetyl-CoA acyltransferase: A176_001537, A176_001740.
13. Decanoyl-CoA => trans-Dec-2-enoyl-CoA. Decanoyl-CoA + FAD <=> trans-Dec-2-enoyl-CoA + FADH2 (R04754, EC 1.3.3.6, 1.3.8.7, 1.3.8.8). Catalysed by acyl-CoA oxidase: A176_000458; acyl-CoA dehydrogenase: A176_000975, A176_001001, A176_003958, A176_004664, A176_006932; long-chain-acyl-CoA dehydrogenase: A176_007566.
14. trans-Dec-2-enoyl-CoA <=> (S)-Hydroxydecanoyl-CoA. (S)-Hydroxydecanoyl-CoA <=> trans-Dec-2-enoyl-CoA + H2O (R04744, EC 4.2.1.17). Catalysed by 3-hydroxyacyl-CoA dehydrogenase / enoyl-CoA hydratase / 3-hydroxybutyryl-CoA epimerase: A176_001538, A176_007568.
15. (S)-Hydroxydecanoyl-CoA <=> 3-Oxodecanoyl-CoA. (S)-Hydroxydecanoyl-CoA + NAD+ <=> 3-Oxodecanoyl-CoA + NADH + H+ (R04743, EC 1.1.1.35). Catalysed by 3-hydroxyacyl-CoA dehydrogenase: A176_001739.
16. 3-Oxodecanoyl-CoA <=> Octanoyl-CoA + Acetyl-CoA. Octanoyl-CoA + Acetyl-CoA <=> CoA + 3-Oxodecanoyl-CoA (R03778, EC 2.3.1.16). Catalysed by acetyl-CoA acyltransferase: A176_001537, A176_001740.
17. Octanoyl-CoA => trans-Oct-2-enoyl-CoA. Octanoyl-CoA + FAD <=> trans-Oct-2-enoyl-CoA + FADH2 (R03777, EC 1.3.3.6, 1.3.8.7, 1.3.8.8). Catalysed by acyl-CoA oxidase: A176_000458; acyl-CoA dehydrogenase: A176_000975, A176_001001, A176_003958, A176_004664, A176_006932; long-chain-acyl-CoA dehydrogenase: A176_007566.
18. trans-Oct-2-enoyl-CoA <=> (S)-3-Hydroxyoctanoyl-CoA. (S)-3-Hydroxyoctanoyl-CoA <=> trans-Oct-2-enoyl-CoA + H2O (R04746, EC 4.2.1.17). Catalysed by 3-hydroxyacyl-CoA dehydrogenase / enoyl-CoA hydratase / 3-hydroxybutyryl-CoA epimerase: A176_001538, A176_007568.
19. (S)-3-Hydroxyoctanoyl-CoA <=> 3-Oxooctanoyl-CoA. (S)-3-Hydroxyoctanoyl-CoA + NAD+ <=> 3-Oxooctanoyl-CoA + NADH + H+ (R04745, EC 1.1.1.35). Catalysed by 3-hydroxyacyl-CoA dehydrogenase / enoyl-CoA hydratase / 3-hydroxybutyryl-CoA epimerase: A176_001538, A176_007568; 3-hydroxyacyl-CoA dehydrogenase: A176_001739.
20. 3-Oxooctanoyl-CoA <=> Hexanoyl-CoA + Acetyl-CoA. Hexanoyl-CoA + Acetyl-CoA <=> CoA + 3-Oxooctanoyl-CoA (R04747, EC 2.3.1.16). Catalysed by acetyl-CoA acyltransferase: A176_001537, A176_001740.
21. Hexanoyl-CoA => trans-Hex-2-enoyl-CoA. Hexanoyl-CoA + FAD <=> trans-Hex-2-enoyl-CoA + FADH2 (R04751, EC 1.3.3.6, 1.3.8.1, 1.3.8.7, 1.3.8.8). Catalysed by acyl-CoA oxidase: A176_000458; butyryl-CoA dehydrogenase: A176_003133; acyl-CoA dehydrogenase: A176_000975, A176_001001, A176_003958, A176_004664, A176_006932; long-chain-acyl-CoA dehydrogenase: A176_007566.
22. trans-Hex-2-enoyl-CoA <=> (S)-Hydroxyhexanoyl-CoA. (S)-Hydroxyhexanoyl-CoA <=> trans-Hex-2-enoyl-CoA + H2O (R04749, EC 4.2.1.17). Catalysed by 3-hydroxyacyl-CoA dehydrogenase / enoyl-CoA hydratase / 3-hydroxybutyryl-CoA epimerase: A176_001538, A176_007568.
23. (S)-Hydroxyhexanoyl-CoA <=> 3-Oxohexanoyl-CoA. (S)-Hydroxyhexanoyl-CoA + NAD+ <=> 3-Oxohexanoyl-CoA + NADH + H+ (R04748, EC 1.1.1.35). Catalysed by 3-hydroxyacyl-CoA dehydrogenase / enoyl-CoA hydratase / 3-hydroxybutyryl-CoA epimerase: A176_001538, A176_007568; 3-hydroxyacyl-CoA dehydrogenase: A176_001739.
24. 3-Oxohexanoyl-CoA <=> Butanoyl-CoA + Acetyl-CoA. Acetyl-CoA + Butanoyl-CoA <=> CoA + 3-Oxohexanoyl-CoA (R01177, EC 2.3.1.16, 2.3.1.9). Catalysed by acetyl-CoA C-acetyltransferase: A176_003138, A176_007567; acetyl-CoA acyltransferase: A176_001537, A176_001740.
25. Butanoyl-CoA <=> Crotonoyl-CoA. Butanoyl-CoA + FAD <=> FADH2 + Crotonoyl-CoA (R01175, EC 1.3.3.6, 1.3.8.1, 1.3.8.7). Catalysed by acyl-CoA oxidase: A176_000458; butyryl-CoA dehydrogenase: A176_003133; acyl-CoA dehydrogenase: A176_000975, A176_001001, A176_003958, A176_004664, A176_006932.
26. Crotonoyl-CoA <=> (S)-3-Hydroxybutanoyl-CoA. (S)-3-Hydroxybutanoyl-CoA <=> Crotonoyl-CoA + H2O (R03026, EC 4.2.1.17). Catalysed by 3-hydroxyacyl-CoA dehydrogenase / enoyl-CoA hydratase / 3-hydroxybutyryl-CoA epimerase: A176_001538, A176_007568.
27. (S)-3-Hydroxybutanoyl-CoA <=> Acetoacetyl-CoA. (S)-3-Hydroxybutanoyl-CoA + NAD+ <=> Acetoacetyl-CoA + NADH + H+ (R01975, EC 1.1.1.35). Catalysed by 3-hydroxyacyl-CoA dehydrogenase / enoyl-CoA hydratase / 3-hydroxybutyryl-CoA epimerase: A176_001538, A176_007568; 3-hydroxyacyl-CoA dehydrogenase: A176_001739.
28. Acetoacetyl-CoA <=> Acetyl-CoA. 2 Acetyl-CoA <=> CoA + Acetoacetyl-CoA (R00238, EC 2.3.1.16, 2.3.1.9). Catalysed by acetyl-CoA C-acetyltransferase: A176_003138, A176_007567; acetyl-CoA acyltransferase: A176_001537, A176_001740.

## Reaction sequence 2 (genes listed for only part of it)
1. Acetyl-CoA => Malonyl-CoA. ATP + Acetyl-CoA + HCO3- <=> ADP + Orthophosphate + Malonyl-CoA (R00742, EC 6.4.1.2). Catalysed by acetyl-CoA carboxylase, biotin carboxylase subunit: A176_001142, A176_001327, A176_005855; acetyl-CoA carboxylase carboxyl transferase subunit alpha: A176_002869; acetyl-CoA carboxylase carboxyl transferase subunit beta: A176_004324; acetyl-CoA carboxylase biotin carboxyl carrier protein: A176_001141, A176_001328.
2. Malonyl-CoA => Malonyl-[acyl-carrier protein]. Malonyl-CoA + Acyl-carrier protein <=> CoA + Malonyl-[acyl-carrier protein] (R01626, EC 2.3.1.39). Catalysed by [acyl-carrier-protein] S-malonyltransferase: A176_002121.
3. From the substrate of step 1: Acetyl-CoA => Acetyl-[acyl-carrier protein]. Reaction R01624.
4. Acetyl-[acyl-carrier protein] + Malonyl-[acyl-carrier protein] => Acetoacetyl-[acp]. Acetyl-[acyl-carrier protein] + Malonyl-[acyl-carrier protein] <=> Acetoacetyl-[acp] + CO2 + Acyl-carrier protein (R04355, EC 2.3.1.179, 2.3.1.41). Catalysed by 3-oxoacyl-[acyl-carrier-protein] synthase I: A176_001625, A176_004149, A176_007271, A176_007403; 3-oxoacyl-[acyl-carrier-protein] synthase II: A176_000488, A176_000489, A176_000493, A176_000494, A176_001035, A176_001932, A176_002124, A176_002588, A176_004236.
* Alternative to steps 3-4: Acetyl-CoA + Malonyl-[acyl-carrier protein] => Acetoacetyl-[acp]. Acetyl-CoA + Malonyl-[acyl-carrier protein] <=> Acetoacetyl-[acp] + CoA + CO2 (R10707, EC 2.3.1.180). Catalysed by 3-oxoacyl-[acyl-carrier-protein] synthase III: A176_001701, A176_006140, A176_006779, A176_007174, A176_007298.

## Further reactions
* Acetoacetyl-[acp] => (3R)-3-Hydroxybutanoyl-[acyl-carrier protein]. (3R)-3-Hydroxybutanoyl-[acyl-carrier protein] + NADP+ <=> Acetoacetyl-[acp] + NADPH + H+ (R04533, EC 1.1.1.100). Catalysed by 3-oxoacyl-[acyl-carrier protein] reductase: A176_000490, A176_000491, A176_002122, A176_002532, A176_006064, A176_006784, A176_007296.
* (3R)-3-Hydroxybutanoyl-[acyl-carrier protein] => But-2-enoyl-[acyl-carrier protein]. (3R)-3-Hydroxybutanoyl-[acyl-carrier protein] <=> But-2-enoyl-[acyl-carrier protein] + H2O (R04428, EC 4.2.1.59). Catalysed by 3-hydroxyacyl-[acyl-carrier-protein] dehydratase: A176_000492, A176_000496, A176_002167, A176_004235.
* Butyryl-[acp] + Malonyl-[acyl-carrier protein] => 3-Oxohexanoyl-[acp]. Butyryl-[acp] + Malonyl-[acyl-carrier protein] <=> 3-Oxohexanoyl-[acp] + CO2 + Acyl-carrier protein (R04952, EC 2.3.1.179, 2.3.1.41). Catalysed by 3-oxoacyl-[acyl-carrier-protein] synthase I: A176_001625, A176_004149, A176_007271, A176_007403; 3-oxoacyl-[acyl-carrier-protein] synthase II: A176_000488, A176_000489, A176_000493, A176_000494, A176_001035, A176_001932, A176_002124, A176_002588, A176_004236.
* 3-Oxohexanoyl-[acp] => (3R)-3-Hydroxyhexanoyl-[acyl-carrier protein]. (3R)-3-Hydroxyhexanoyl-[acyl-carrier protein] + NADP+ <=> 3-Oxohexanoyl-[acp] + NADPH + H+ (R04953, EC 1.1.1.100). Catalysed by 3-oxoacyl-[acyl-carrier protein] reductase: A176_000490, A176_000491, A176_002122, A176_002532, A176_006064, A176_006784, A176_007296.
* (3R)-3-Hydroxyhexanoyl-[acyl-carrier protein] => trans-Hex-2-enoyl-[acp]. (3R)-3-Hydroxyhexanoyl-[acyl-carrier protein] <=> trans-Hex-2-enoyl-[acp] + H2O (R04954, EC 4.2.1.59). Catalysed by 3-hydroxyacyl-[acyl-carrier-protein] dehydratase: A176_000492, A176_000496, A176_002167, A176_004235.
* Hexanoyl-[acp] + Malonyl-[acyl-carrier protein] => 3-Oxooctanoyl-[acp]. Hexanoyl-[acp] + Malonyl-[acyl-carrier protein] <=> 3-Oxooctanoyl-[acp] + CO2 + Acyl-carrier protein (R04957, EC 2.3.1.179, 2.3.1.41). Catalysed by 3-oxoacyl-[acyl-carrier-protein] synthase I: A176_001625, A176_004149, A176_007271, A176_007403; 3-oxoacyl-[acyl-carrier-protein] synthase II: A176_000488, A176_000489, A176_000493, A176_000494, A176_001035, A176_001932, A176_002124, A176_002588, A176_004236.
* 3-Oxooctanoyl-[acp] => (3R)-3-Hydroxyoctanoyl-[acyl-carrier protein]. (3R)-3-Hydroxyoctanoyl-[acyl-carrier protein] + NADP+ <=> 3-Oxooctanoyl-[acp] + NADPH + H+ (R04536, EC 1.1.1.100). Catalysed by 3-oxoacyl-[acyl-carrier protein] reductase: A176_000490, A176_000491, A176_002122, A176_002532, A176_006064, A176_006784, A176_007296.
* (3R)-3-Hydroxyoctanoyl-[acyl-carrier protein] => trans-Oct-2-enoyl-[acp]. (3R)-3-Hydroxyoctanoyl-[acyl-carrier protein] <=> trans-Oct-2-enoyl-[acp] + H2O (R04537, EC 4.2.1.59). Catalysed by 3-hydroxyacyl-[acyl-carrier-protein] dehydratase: A176_000492, A176_000496, A176_002167, A176_004235.
* Octanoyl-[acp] + Malonyl-[acyl-carrier protein] => 3-Oxodecanoyl-[acp]. Octanoyl-[acp] + Malonyl-[acyl-carrier protein] <=> 3-Oxodecanoyl-[acp] + CO2 + Acyl-carrier protein (R04960, EC 2.3.1.179, 2.3.1.41). Catalysed by 3-oxoacyl-[acyl-carrier-protein] synthase I: A176_001625, A176_004149, A176_007271, A176_007403; 3-oxoacyl-[acyl-carrier-protein] synthase II: A176_000488, A176_000489, A176_000493, A176_000494, A176_001035, A176_001932, A176_002124, A176_002588, A176_004236.
* 3-Oxodecanoyl-[acp] => (3R)-3-Hydroxydecanoyl-[acyl-carrier protein]. (3R)-3-Hydroxydecanoyl-[acyl-carrier protein] + NADP+ <=> 3-Oxodecanoyl-[acp] + NADPH (R04534, EC 1.1.1.100). Catalysed by 3-oxoacyl-[acyl-carrier protein] reductase: A176_000490, A176_000491, A176_002122, A176_002532, A176_006064, A176_006784, A176_007296.
* (3R)-3-Hydroxydecanoyl-[acyl-carrier protein] => trans-Dec-2-enoyl-[acp]. (3R)-3-Hydroxydecanoyl-[acyl-carrier protein] <=> trans-Dec-2-enoyl-[acp] + H2O (R04535, EC 4.2.1.59). Catalysed by 3-hydroxyacyl-[acyl-carrier-protein] dehydratase: A176_000492, A176_000496, A176_002167, A176_004235.
* Decanoyl-[acp] + Malonyl-[acyl-carrier protein] => 3-Oxododecanoyl-[acp]. Decanoyl-[acp] + Malonyl-[acyl-carrier protein] <=> 3-Oxododecanoyl-[acp] + CO2 + Acyl-carrier protein (R04963, EC 2.3.1.179, 2.3.1.41). Catalysed by 3-oxoacyl-[acyl-carrier-protein] synthase I: A176_001625, A176_004149, A176_007271, A176_007403; 3-oxoacyl-[acyl-carrier-protein] synthase II: A176_000488, A176_000489, A176_000493, A176_000494, A176_001035, A176_001932, A176_002124, A176_002588, A176_004236.
* 3-Oxododecanoyl-[acp] => (3R)-3-Hydroxydodecanoyl-[acyl-carrier protein]. (3R)-3-Hydroxydodecanoyl-[acyl-carrier protein] + NADP+ <=> 3-Oxododecanoyl-[acp] + NADPH + H+ (R04964, EC 1.1.1.100). Catalysed by 3-oxoacyl-[acyl-carrier protein] reductase: A176_000490, A176_000491, A176_002122, A176_002532, A176_006064, A176_006784, A176_007296.
* (3R)-3-Hydroxydodecanoyl-[acyl-carrier protein] => trans-Dodec-2-enoyl-[acp]. (3R)-3-Hydroxydodecanoyl-[acyl-carrier protein] <=> trans-Dodec-2-enoyl-[acp] + H2O (R04965, EC 4.2.1.59). Catalysed by 3-hydroxyacyl-[acyl-carrier-protein] dehydratase: A176_000492, A176_000496, A176_002167, A176_004235.
* Dodecanoyl-[acyl-carrier protein] + Malonyl-[acyl-carrier protein] => 3-Oxotetradecanoyl-[acp]. Dodecanoyl-[acyl-carrier protein] + Malonyl-[acyl-carrier protein] <=> 3-Oxotetradecanoyl-[acp] + CO2 + Acyl-carrier protein (R04726, EC 2.3.1.179, 2.3.1.41). Catalysed by 3-oxoacyl-[acyl-carrier-protein] synthase I: A176_001625, A176_004149, A176_007271, A176_007403; 3-oxoacyl-[acyl-carrier-protein] synthase II: A176_000488, A176_000489, A176_000493, A176_000494, A176_001035, A176_001932, A176_002124, A176_002588, A176_004236.
* 3-Oxotetradecanoyl-[acp] => (3R)-3-Hydroxytetradecanoyl-[acyl-carrier protein]. (3R)-3-Hydroxytetradecanoyl-[acyl-carrier protein] + NADP+ <=> 3-Oxotetradecanoyl-[acp] + NADPH + H+ (R04566, EC 1.1.1.100). Catalysed by 3-oxoacyl-[acyl-carrier protein] reductase: A176_000490, A176_000491, A176_002122, A176_002532, A176_006064, A176_006784, A176_007296.
* (3R)-3-Hydroxytetradecanoyl-[acyl-carrier protein] => trans-Tetradec-2-enoyl-[acp]. (3R)-3-Hydroxytetradecanoyl-[acyl-carrier protein] <=> trans-Tetradec-2-enoyl-[acp] + H2O (R04568, EC 4.2.1.59). Catalysed by 3-hydroxyacyl-[acyl-carrier-protein] dehydratase: A176_000492, A176_000496, A176_002167, A176_004235.
* Tetradecanoyl-[acp] + Malonyl-[acyl-carrier protein] => 3-Oxohexadecanoyl-[acp]. Tetradecanoyl-[acp] + Malonyl-[acyl-carrier protein] <=> 3-Oxohexadecanoyl-[acp] + CO2 + Acyl-carrier protein (R04968, EC 2.3.1.179, 2.3.1.41). Catalysed by 3-oxoacyl-[acyl-carrier-protein] synthase I: A176_001625, A176_004149, A176_007271, A176_007403; 3-oxoacyl-[acyl-carrier-protein] synthase II: A176_000488, A176_000489, A176_000493, A176_000494, A176_001035, A176_001932, A176_002124, A176_002588, A176_004236.
* 3-Oxohexadecanoyl-[acp] => (3R)-3-Hydroxypalmitoyl-[acyl-carrier protein]. (3R)-3-Hydroxypalmitoyl-[acyl-carrier protein] + NADP+ <=> 3-Oxohexadecanoyl-[acp] + NADPH + H+ (R04543, EC 1.1.1.100). Catalysed by 3-oxoacyl-[acyl-carrier protein] reductase: A176_000490, A176_000491, A176_002122, A176_002532, A176_006064, A176_006784, A176_007296.
* (3R)-3-Hydroxypalmitoyl-[acyl-carrier protein] => trans-Hexadec-2-enoyl-[acp]. (3R)-3-Hydroxypalmitoyl-[acyl-carrier protein] <=> trans-Hexadec-2-enoyl-[acp] + H2O (R04544, EC 4.2.1.59). Catalysed by 3-hydroxyacyl-[acyl-carrier-protein] dehydratase: A176_000492, A176_000496, A176_002167, A176_004235.
* (6Z,9Z,12Z,15Z,18Z,21Z)-Tetracosahexaenoyl-CoA => (2E,6Z,9Z,12Z,15Z,18Z,21Z)-Tetracosaheptaenoyl-CoA. (6Z,9Z,12Z,15Z,18Z,21Z)-Tetracosahexaenoyl-CoA + Oxygen <=> (2E,6Z,9Z,12Z,15Z,18Z,21Z)-Tetracosaheptaenoyl-CoA + Hydrogen peroxide (R07934, EC 1.3.3.6). Catalysed by acyl-CoA oxidase: A176_000458.
* (6Z,9Z,12Z,15Z,18Z)-Tetracosapentaenoyl-CoA => (2E,6Z,9Z,12Z,15Z,18Z)-Tetracosahexaenoyl-CoA. (6Z,9Z,12Z,15Z,18Z)-Tetracosapentaenoyl-CoA + Oxygen <=> (2E,6Z,9Z,12Z,15Z,18Z)-Tetracosahexaenoyl-CoA + Hydrogen peroxide (R07950, EC 1.3.3.6). Catalysed by acyl-CoA oxidase: A176_000458.
* Hexadecanoic acid => Palmitoyl-CoA. ATP + Hexadecanoic acid + CoA <=> AMP + Palmitoyl-CoA + Diphosphate (R01280, EC 6.2.1.3). Catalysed by long-chain-fatty-acid---CoA ligase: A176_003393, A176_004054, A176_004238, A176_004505, A176_005227, A176_005454.
* Hexadecanoyl-[acp] => 3-Oxostearoyl-[acp]. Hexadecanoyl-[acp] + Malonyl-[acyl-carrier protein] <=> 3-Oxostearoyl-[acp] + Acyl-carrier protein + CO2 (R07762, EC 2.3.1.179, 2.3.1.41). Catalysed by 3-oxoacyl-[acyl-carrier-protein] synthase I: A176_001625, A176_004149, A176_007271, A176_007403; 3-oxoacyl-[acyl-carrier-protein] synthase II: A176_000488, A176_000489, A176_000493, A176_000494, A176_001035, A176_001932, A176_002124, A176_002588, A176_004236.
* 3-Oxostearoyl-[acp] => (3R)-3-Hydroxyoctadecanoyl-[acyl-carrier protein]. 3-Oxostearoyl-[acp] + NADPH + H+ <=> (3R)-3-Hydroxyoctadecanoyl-[acyl-carrier protein] + NADP+ (R07763, EC 1.1.1.100). Catalysed by 3-oxoacyl-[acyl-carrier protein] reductase: A176_000490, A176_000491, A176_002122, A176_002532, A176_006064, A176_006784, A176_007296.
* (3R)-3-Hydroxyoctadecanoyl-[acyl-carrier protein] => (2E)-Octadecenoyl-[acp]. (3R)-3-Hydroxyoctadecanoyl-[acyl-carrier protein] <=> (2E)-Octadecenoyl-[acp] + H2O (R07764, EC 2.3.1.-, 4.2.1.-). Catalysed by 3-hydroxyacyl-[acyl-carrier-protein] dehydratase: A176_000492, A176_000496, A176_002167, A176_004235.
* Links Stearoyl-CoA and Oleoyl-CoA. Stearoyl-CoA + 2 Ferrocytochrome b5 + Oxygen + 2 H+ <=> Oleoyl-CoA + 2 Ferricytochrome b5 + 2 H2O (R02222, EC 1.14.19.1). Catalysed by stearoyl-CoA desaturase (Delta-9 desaturase): A176_000593, A176_006679.

Name of this pathway: Fatty acid metabolism - Pseudomyxococcus hansupus
KEGG pathway mym01212
Class: Pathway map

## Modules complete in this genome
* beta-Oxidation, acyl-CoA synthesis (M00086)
* Fatty acid biosynthesis, initiation (M00082)
* beta-Oxidation (M00087)
